De Novo Triacylglycerol Biosynthesis TG(15:0/18:0/22:5(4Z,7Z,10Z,13Z,16Z)) (SMP0064841, PW065851)

Organism: Mus musculus
Category: Metabolic

Summary
A triglyceride (TG, triacylglycerol, TAG, or triacylglyceride) is an ester derived from glycerol and three fatty acids. Triglycerides are the main constituents of body fat in humans and other animals, as well as vegetable fat. They are also present in the blood to enable the bidirectional transference of adipose fat and blood glucose from the liver, and are a major component of human skin oils (Wikipedia). De novo biosynthesis of triglycerides is also known as the phosphatidic acid pathway, and it is mainly associated with the liver and adipose tissue. All membrane-localized enzymes are coloured dark green in the image. First, dihydroxyacetone phosphate (or glycerone phosphate) from glycolysis is used by the cytosolic enzyme glycerol-3-phosphate dehydrogenase [NAD(+)] to synthesize sn-glycerol 3-phosphate. Second, the mitochondrial outer membrane enzyme glycerol-3-phosphate acyltransferase esterifies an acyl-group to the sn-1 position of sn-glycerol 3-phosphate to form 1-acyl-sn-glycerol 3-phosphate (lysophosphatidic acid or LPA). The next three steps are localized to the endoplasmic reticulum membrane. The enzyme 1-acyl-sn-glycerol-3-phosphate acyltransferase converts LPA into phosphatidic acid (1,2-diacyl-sn-glycerol 3-phosphate) by esterifying an acyl-group to the sn-2 position of the glycerol backbone. Next, magnesium-dependent phosphatidate phosphatase catalyzes the conversion of phosphatidic acid into diacylglycerol. Last, the enzyme diacylglycerol O-acyltransferase synthesizes triacylglycerol from diacylglycerol and a fatty acyl-CoA.

Proteins
Diacylglycerol O-acyltransferase 1 (Dgat1, Q9Z2A7); Glycerol-3-phosphate acyltransferase 1, mitochondrial (Gpam, Q61586); Phosphatidate phosphatase LPIN1 (Lpin1, Q91ZP3); 1-acyl-sn-glycerol-3-phosphate acyltransferase beta (Agpat2, Q8K3K7); Glycerol-3-phosphate dehydrogenase [NAD(+)], cytoplasmic (Gpd1, P13707)

Metabolites
Coenzyme A; DG(15:0/18:0/0:0); Dihydroxyacetone phosphate; Glycerol 3-phosphate; Hydrogen Ion; LPA(15:0/0:0); NAD; NADH; Osbondoyl-CoA; PA(15:0/18:0); Pentadecanoyl-CoA; Phosphate; Stearoyl-CoA; TG(15:0/18:0/22:5(4Z,7Z,10Z,13Z,16Z)); Water

Reactions and transport
1. NADH + Dihydroxyacetone phosphate + Hydrogen Ion => NAD + Glycerol 3-phosphate; enzyme: Glycerol-3-phosphate dehydrogenase [NAD(+)], cytoplasmic (Gpd1)
2. Pentadecanoyl-CoA + Glycerol 3-phosphate => Coenzyme A + LPA(15:0/0:0); enzyme: Glycerol-3-phosphate acyltransferase 1, mitochondrial (Gpam)
3. Transport: LPA(15:0/0:0) [Mitochondrial Outer Membrane] => LPA(15:0/0:0) [Endoplasmic Reticulum Membrane]
4. Stearoyl-CoA + LPA(15:0/0:0) => Coenzyme A + PA(15:0/18:0); enzyme: 1-acyl-sn-glycerol-3-phosphate acyltransferase beta (Agpat2)
5. PA(15:0/18:0) + Water => DG(15:0/18:0/0:0) + Phosphate; enzyme: Phosphatidate phosphatase LPIN1 (Lpin1)
6. Osbondoyl-CoA + DG(15:0/18:0/0:0) => Coenzyme A + TG(15:0/18:0/22:5(4Z,7Z,10Z,13Z,16Z)); enzyme: Diacylglycerol O-acyltransferase 1 (Dgat1)

Linked pathways
Glycolysis via Dihydroxyacetone phosphate